One subsystem of 722438.5 (emmamglass/PATHGENN), a genome-scale metabolic model of Mycoplasmoides pneumoniae FH: 3 reactions and 2 genes.
The model file names no subsystems; reactions are grouped by the subsystem or pathway that their identifiers have in BiGG, VMH, KEGG or MetaCyc, so a group may be only a fragment of its pathway.
Identifiers like mpn:MPN572 are KEGG genes, often of other species, which seem to stand in for this genome's matching genes.

- R-S-Cysteinylglycine + H2O ⇌ R-S-Alanine + Glycine in the cytosol. Cytosol Aminopeptidase (EC 3.4.11.1, 3.4.11.2, 3.4.11.23), encoded by mpn:MPN572.
- Cys-Gly + H2O ⇌ L-Cysteine + Glycine in the cytosol. L-cysteinylglycine dipeptidase (EC 3.4.11.1, 3.4.11.2, 3.4.11.23), encoded by mpn:MPN572.
- Oxidized glutathione + NADPH + H+ ⇌ 2 GSH + NADP in the cytosol. Glutathione Reductase (Nadph) (EC 1.6.4.2, 1.8.1.7), encoded by cat:CA2559_02575.

Genes: mpn:MPN572, cat:CA2559_02575

Subsystem: Glutathione metabolism